AGORA 1.03 Propionibacterium avidum 44067: Cholesterol metabolism
Organism: Propionibacterium avidum 44067
3 reactions and 2 genes.

reaction | equation | compartment | EC | gene rule | PMID
Dimethylallyltranstransferase | Dimethylallyl diphosphate + Isopentenyl diphosphate → Geranyl diphosphate + Diphosphate | cytosol | 2.5.1.1 | g.30858.CDS.575 and unknown gene and g.30858.CDS.1588 and unknown gene | -
Geranyltranstransferase | Geranyl diphosphate + Isopentenyl diphosphate → Farnesyl diphosphate + Diphosphate | cytosol | 2.5.1.10 | g.30858.CDS.1588 and unknown genes and g.30858.CDS.575 | -
Farnesyltranstransferase | Farnesyl diphosphate + Isopentenyl diphosphate → 2-trans,6-trans,10-trans-geranylgeranyl diphosphate(3-) + Diphosphate | cytosol | 2.5.1.29 | g.30858.CDS.1588 | -